AGORA2 Escherichia coli KTE192: Galactose metabolism
Organism: Escherichia coli KTE192
15 reactions and 21 genes.

1. galactose-6-phosphate isomerase (GAL6PI), EC 5.3.1.26
   6-Phospho-D-galactose ⇌ D-Tagatose 6-phosphate  (cytosol)
   Genes: A13U_RS19090 or WP_000151734.1

2. Galactitol-1-phosphate dehydrogenase (GLTPD), EC 1.1.1.251
   Galactitol 1-phosphate + NAD+ ⇌ H+ + NADH + D-Tagatose 6-phosphate  (cytosol)
   Genes: (WP_000844237.1 or A13U_RS09375) or (A13U_RS09375 or WP_000844237.1)

3. galactonate dehydratase (GALCTND), EC 4.2.1.6
   D-Galactonate → 2-Dehydro-3-deoxy-D-galactonate + H2O  (cytosol)
   Genes: A13U_RS01480 or A13U_RS01480

4. 2-dehydro-3-deoxygalactonokinase (DDGALK), EC 2.7.1.58
   2-Dehydro-3-deoxy-D-galactonate + ATP → 2-Dehydro-3-deoxy-D-galactonate 6-phosphate + ADP + H+  (cytosol)
   Genes: A13U_RS01470

5. 2-dehydro-3-deoxy-6-phosphogalactonate aldolase (DDPGALA), EC 4.1.2.21
   2-Dehydro-3-deoxy-D-galactonate 6-phosphate ⇌ Glyceraldehyde 3-phosphate + Pyruvate  (cytosol)
   Genes: A13U_RS01475 or A13U_RS04745

6. Tagatose-bisphosphate aldolase (TGBPA), EC 4.1.2.40
   D-Tagatose 1,6-biphosphate ⇌ Dihydroxyacetone phosphate + Glyceraldehyde 3-phosphate  (cytosol)
   Genes: A13U_RS04390

7. galactitol-1-phosphate:NAD+ oxidoreductase (GTLPOR)
   Galactitol 1-phosphate + NAD+ ⇌ L-Tagatose 6-phosphate + NADH  (cytosol)
   Genes: WP_000844237.1 or A13U_RS09375

8. 3-Ketolactose galactohydrolase (KLGH)
   3-Ketolactose + H2O ⇌ 3-Keto-beta-D-galactose + beta D-glucose  (cytosol)
   Genes: A13U_RS17595

9. b-galactosidase (LACZ), EC 3.2.1.23
   H2O + Lactose → D-Galactose + D-glucose  (cytosol)
   Genes: A13U_RS17595 or A13U_RS17595

10. Galactokinase (GALK), EC 2.7.1.6
   ATP + D-Galactose → ADP + D-galactopyranose 1-phosphate + H+  (cytosol)
   Genes: WP_000053415.1 or A13U_RS15880

11. Galactose-1-Phosphate Uridylyltransferase (GALT), EC 2.7.7.10, 2.7.7.64
   D-galactopyranose 1-phosphate + H+ + UTP ⇌ Diphosphate + UDP-D-galactose(2-)  (cytosol)
   Genes: WP_000191500.1 or A13U_RS15875

12. UDPglucose 4-Epimerase (UDPG4E), EC 5.1.3.2
   UDPglucose ⇌ UDP-D-galactose(2-)  (cytosol)
   Genes: A13U_RS15870 or WP_001265443.1

13. UDPglucose-Hexose-1-Phosphate Uridylyltransferase (UGLT), EC 2.7.7.12
   D-galactopyranose 1-phosphate + UDPglucose ⇌ D-Glucose 1-phosphate + UDP-D-galactose(2-)  (cytosol)

14. UTP-Glucose-1-Phosphate Uridylyltransferase (GALU), EC 2.7.7.9
   D-Glucose 1-phosphate + H+ + UTP ⇌ Diphosphate + UDPglucose  (cytosol)
   Genes: WP_000718993.1 or A13U_RS09595 or A13U_RS13565 or WP_000183060.1

15. 1,4-Lactone hydroxyacylhydrolase (LHAH)
   1,4-Lactone + H2O ⇌ 4-Hydroxyacid + H+  (cytosol)
   Genes: WP_000635528.1